iLB1025_tmp (combogenomics/SyntheticMicrobialLoop): Fatty acid degradation, mitochondria
Organism: an organism or community that the file does not name
86 reactions and 12 genes.
The model file names no subsystems; reactions are grouped by the subsystem or pathway that their identifiers have in BiGG, VMH, KEGG or MetaCyc, so a group may be only a fragment of its pathway.

reaction | equation | compartment | EC | gene rule | PMID
Carnitine acyltransferase (C18:0) | L-Carnitine + Octadecanoyl-CoA <-> CoA + Octadecanoyl-L-carnitine | cytoplasm | - | 310576 | -
Carnitine acyltransferase (C16:2(9Z,12Z)) | L-Carnitine + (9Z,12Z)-hexadecadienyl-CoA <-> CoA + (9Z,12Z)-hexadecadienoyl-l-carnitine | cytoplasm | - | 310576 | -
Carnitine acyltransferase (C16:3(6Z,9Z,12Z)) | L-Carnitine + (6Z,9Z,12Z)-hexadecatrienoyl-CoA (C16:3) <-> CoA + (6Z,9Z,12Z)-hexadecatrienoyl-l-carnitine | cytoplasm | - | 310576 | -
Carnitine acyltransferase (C16:4(6Z,9Z,12Z,15Z)) | L-Carnitine + (6Z,9Z,12Z,15Z)-hexadecatetraenoyl-CoA (C16:4) <-> CoA + (6Z,9Z,12Z,15Z)-hexadecatetrenoyl-l-carnitine | cytoplasm | - | 310576 | -
Carnitine acyltransferase II (Octanoyl-CoA forming) | CoA + L-octanoylcarnitine <-> L-Carnitine + Octanoyl-CoA (C8:0) | mitochondrion | - | 304630 | -
Carnitine acyltransferase II (5Z-octenoyl-CoA forming) | CoA + (5Z)-octenoyl-l-carnitine <-> L-Carnitine + (5Z)-octenoyl-CoA | mitochondrion | - | 304630 | -
Carnitine acyltransferase II (octadecanoyl-CoA forming) | CoA + Octadecanoyl-L-carnitine <-> L-Carnitine + Octadecanoyl-CoA | mitochondrion | - | 304630 | -
Carnitine acyltransferase II ((9Z,12Z)-hexadecadienoyl-CoA forming) | CoA + (9Z,12Z)-hexadecadienoyl-l-carnitine <-> L-Carnitine + (9Z,12Z)-hexadecadienoyl-CoA | mitochondrion | - | 304630 | -
Carnitine acyltransferase II ((6Z,9Z,12Z)-hexadecatrienoyl-CoA forming) | CoA + (6Z,9Z,12Z)-hexadecatrienoyl-l-carnitine <-> L-Carnitine + (6Z,9Z,12Z)-hexadecatrienoyl-CoA | mitochondrion | - | 304630 | -
Carnitine acyltransferase II ((6Z,9Z,12Z,15Z)-hexadecatetrenoyl-CoA forming) | CoA + (6Z,9Z,12Z,15Z)-hexadecatetrenoyl-l-carnitine <-> L-Carnitine + (6Z,9Z,12Z,15Z)-hexadecatetrenoyl-CoA | mitochondrion | - | 304630 | -
Carnitine acyltransferase II (C7:0)-CoA forming) | CoA + Heptanoyl-l-carnitine <-> L-Carnitine + Heptanoyl-CoA | mitochondrion | - | 304630 | -
Carnitine acyltransferase II (C16:1(2E))-CoA forming) | CoA + (2E)-hexadecenoyl-l-carnitine <-> L-Carnitine + (2E)-hexadecenoyl-CoA | mitochondrion | - | 304630 | -
Beta oxidation (odd chain) C(7:0) | 2 CoA + 2 FAD, oxidized + 2 H2O + Heptanoyl-CoA + 2 NAD+ -> 2 Acetyl-CoA + 2 FADH2, reduced + 2 H+ + 2 NADH + Propanoyl-CoA | mitochondrion | - | 311550 and (309435 or 311846) and (300949 or 307814) and 306012 | -
Acyl-CoA oxidase (24:0) | FAD, oxidized + Tetracosanoyl-CoA -> FADH2, reduced + (2E)-tetracosenoyl-CoA | peroxisome | - | 301799 | -
Peroxide from FADH2 (sponaneous) | FADH2, reduced + Oxygen -> FAD, oxidized + Hydrogen peroxide | peroxisome | - | - | -
Acyl-CoA oxidase (22:0) | Docosanoyl-CoA + FAD, oxidized -> (2E)-docosenoyl-CoA + FADH2, reduced | peroxisome | - | 301799 | -
Enoyl-CoA hydratase (22:1(2E)) | (2E)-docosenoyl-CoA + H2O -> 3-hydroxydocosanoyl-CoA | peroxisome | - | 301053 | -
3-hydroxacyl-CoA dehydrogenase (22:0) | 3-hydroxydocosanoyl-CoA + NAD+ -> 3-oxo-docosanoyl-CoA + H+ + NADH | peroxisome | - | 301053 | -
Beta-ketoacyl CoA thiolase (22:0) | 3-oxo-docosanoyl-CoA + CoA -> Acetyl-CoA + Eicosanoyl-CoA | peroxisome | - | 308061 | -
Acyl-CoA oxidase (20:0) | Eicosanoyl-CoA + FAD, oxidized -> (2E)-eicosenoyl-CoA + FADH2, reduced | peroxisome | - | 301799 | -
Enoyl-CoA hydratase (20:1(2E)) | (2E)-eicosenoyl-CoA + H2O -> 3-hydroxyeicosanoyl-CoA | peroxisome | - | 301053 | -
3-hydroxacyl-CoA dehydrogenase (20:0) | 3-hydroxyeicosanoyl-CoA + NAD+ -> 3-oxo-eicosanoyl-CoA + H+ + NADH | peroxisome | - | 301053 | -
Beta-ketoacyl CoA thiolase (20:0) | 3-oxo-eicosanoyl-CoA + CoA -> Acetyl-CoA + Octadecanoyl-CoA | peroxisome | - | 308061 | -
Acyl-CoA oxidase (18:0) | FAD, oxidized + Octadecanoyl-CoA -> FADH2, reduced + (2E)-octadecenoyl-CoA | peroxisome | - | 301799 | -
Acyl-CoA oxidase (20:4(5Z,8Z,11Z,14Z)) | (5Z,8Z,11Z,14Z)-eicosatetraenoyl-CoA + FAD, oxidized -> (2E,5Z,8Z,11Z,14Z)-eicosapentaenoyl-CoA + FADH2, reduced | peroxisome | - | 301799 | -
Enoyl-CoA hydratase (20:5(2E,5Z,8Z,11Z,14Z)) | (2E,5Z,8Z,11Z,14Z)-eicosapentaenoyl-CoA + H2O -> 3-hydroxy-(5Z,8Z,11Z,14Z)-eicosatetraenoyl-CoA | peroxisome | - | 301053 | -
3-hydroxacyl-CoA dehydrogenase (20:4 3-hydroxy-(5Z,8Z,11Z,14Z)) | 3-hydroxy-(5Z,8Z,11Z,14Z)-eicosatetraenoyl-CoA + NAD+ -> 3-oxo-(5Z,8Z,11Z,14Z)-eicosatetraenoyl-CoA + H+ + NADH | peroxisome | - | 301053 | -
Beta-ketoacyl CoA thiolase (20:4 3-oxo-(5Z,8Z,11Z,14Z)) | 3-oxo-(5Z,8Z,11Z,14Z)-eicosatetraenoyl-CoA + CoA -> Acetyl-CoA + (3Z,6Z,9Z,12Z)-octadecatetraenoyl-CoA | peroxisome | - | 308061 | -
Delta-3(Z)-Delta-2(E)-enoyl-CoA isomerase (18:4(3Z,6Z,9Z,12Z)) | (3Z,6Z,9Z,12Z)-octadecatetraenoyl-CoA -> (2E,6Z,9Z,12Z)-octadecatetraenoyl-CoA | peroxisome | - | 301053 | -
Enoyl-CoA hydratase (18:4(2E,6Z,9Z,12Z)) | (2E,6Z,9Z,12Z)-octadecatetraenoyl-CoA + H2O -> 3-hydroxy-(6Z,9Z,12Z)-octadecatrienoyl-CoA | peroxisome | - | 301053 | -
3-hydroxacyl-CoA dehydrogenase (18:3 3-hydroxy-(6Z,9Z,12Z)) | 3-hydroxy-(6Z,9Z,12Z)-octadecatrienoyl-CoA + NAD+ -> 3-oxo-(6Z,9Z,12Z)-octadecatrienoyl-CoA + H+ + NADH | peroxisome | - | 301053 | -
Beta-ketoacyl CoA thiolase (18:3 3-oxo-(6Z,9Z,12Z)) | 3-oxo-(6Z,9Z,12Z)-octadecatrienoyl-CoA + CoA -> Acetyl-CoA + (4Z,7Z,10Z)-hexadecatrienoyl-CoA | peroxisome | - | 308061 | -
Acyl-CoA oxidase (16:3(4Z,7Z,10Z)) | FAD, oxidized + (4Z,7Z,10Z)-hexadecatrienoyl-CoA -> FADH2, reduced + (2E,4Z,7Z,10Z)-hexadecatetraenoyl-CoA | peroxisome | - | 301799 | -
2,4-dienoyl-CoA reductase (NADPH) (16:4(2E,4Z,7Z,10Z)) | H+ + (2E,4Z,7Z,10Z)-hexadecatetraenoyl-CoA + NADPH -> (3E,7Z,10Z)-hexadecatrienoyl-CoA + NADP+ | peroxisome | - | 303690 | -
Delta-3(Z)-Delta-2(E)-enoyl-CoA isomerase (16:3(3E,7Z,10Z)) | (3E,7Z,10Z)-hexadecatrienoyl-CoA -> (2E,7Z,10Z)-hexadecatrienoyl-CoA | peroxisome | - | 301053 | -
Enoyl-CoA hydratase (16:3(2E,7Z,10Z)) | H2O + (2E,7Z,10Z)-hexadecatrienoyl-CoA -> 3-hydroxy-(7Z,10Z)-hexadecadienoyl-CoA | peroxisome | - | 301053 | -
3-hydroxacyl-CoA dehydrogenase (16:2 3-hydroxy-(7Z,10Z)) | 3-hydroxy-(7Z,10Z)-hexadecadienoyl-CoA + NAD+ -> 3-oxo-(7Z,10Z)-hexadecadienoyl-CoA + H+ + NADH | peroxisome | - | 301053 | -
Beta-ketoacyl CoA thiolase (16:2 3-oxo-(7Z,10Z)) | 3-oxo-(7Z,10Z)-hexadecadienoyl-CoA + CoA -> Acetyl-CoA + (5Z,8Z)-tetradecadienoyl-CoA | peroxisome | - | 308061 | -
Acyl-CoA oxidase (14:2(5Z,8Z)) | FAD, oxidized + (5Z,8Z)-tetradecadienoyl-CoA -> FADH2, reduced + (2E,5Z,8Z)-tetradecatrienoyl-CoA | peroxisome | - | 301799 | -
Enoyl-CoA hydratase (14:3(2E,5Z,8Z)) | H2O + (2E,5Z,8Z)-tetradecatrienoyl-CoA -> 3-hydroxy-(5Z,8Z)-tetradecadienoyl-CoA | peroxisome | - | 301053 | -
3-hydroxacyl-CoA dehydrogenase (14:2 3-hydroxy-(5Z,8Z)) | 3-hydroxy-(5Z,8Z)-tetradecadienoyl-CoA + NAD+ -> 3-oxo-(5Z,8Z)-tetradecadienoyl-CoA + H+ + NADH | peroxisome | - | 301053 | -
Beta-ketoacyl CoA thiolase (14:2 3-oxo-(5Z,8Z)) | 3-oxo-(5Z,8Z)-tetradecadienoyl-CoA + CoA -> Acetyl-CoA + (3Z,6Z)-dodecadienoyl-CoA | peroxisome | - | 308061 | -
Delta-3(Z)-Delta-2(E)-enoyl-CoA isomerase (12:2(3Z,6Z)) | (3Z,6Z)-dodecadienoyl-CoA -> (2E,6Z)-dodecadienoyl-CoA | peroxisome | - | 301053 | -
Enoyl-CoA hydratase (12:2(2E,6Z)) | (2E,6Z)-dodecadienoyl-CoA + H2O -> 3-hydroxy-(6Z)-dodecenoyl-CoA | peroxisome | - | 301053 | -
3-hydroxacyl-CoA dehydrogenase (12:1 3-hydroxy-(6Z)) | 3-hydroxy-(6Z)-dodecenoyl-CoA + NAD+ -> 3-oxo-(6Z)-dodecenoyl-CoA + H+ + NADH | peroxisome | - | 301053 | -
Beta-ketoacyl CoA thiolase (12:1 3-oxo-(6Z)) | 3-oxo-(6Z)-dodecenoyl-CoA + CoA -> Acetyl-CoA + (4Z)-decenoyl-CoA | peroxisome | - | 308061 | -
Acyl-CoA oxidase (10:1(4Z)) | (4Z)-decenoyl-CoA + FAD, oxidized -> (2E,4Z)-decadienoyl-CoA + FADH2, reduced | peroxisome | - | 301799 | -
2,4-dienoyl-CoA reductase (NADPH) (10:2(2E,4Z)) | (2E,4Z)-decadienoyl-CoA + H+ + NADPH -> (3E)-decenoyl-CoA + NADP+ | peroxisome | - | 303690 | -
Delta-3(Z)-Delta-2(E)-enoyl-CoA isomerase (10:1(3E)) | (3E)-decenoyl-CoA -> (2E)-decenoyl-CoA | peroxisome | - | 301053 | -
Acyl-CoA oxidase (20:5(5Z,8Z,11Z,14Z,17Z)) | FAD, oxidized + (5Z,8Z,11Z,14Z,17Z)-eicosapentaenoyl-CoA -> (2E,5Z,8Z,11Z,14Z,17Z)-eicosahexaenoyl-CoA + FADH2, reduced | peroxisome | - | 301799 | -
Enoyl-CoA hydratase (20:6(2E,5Z,8Z,11Z,14Z,17Z)) | (2E,5Z,8Z,11Z,14Z,17Z)-eicosahexaenoyl-CoA + H2O -> 3-hydroxy-(5Z,8Z,11Z,14Z,17Z)-eicosapentaenoyl-CoA | peroxisome | - | 301053 | -
3-hydroxacyl-CoA dehydrogenase (20:5 3-hydroxy-(5Z,8Z,11Z,14Z,17Z)) | 3-hydroxy-(5Z,8Z,11Z,14Z,17Z)-eicosapentaenoyl-CoA + NAD+ -> 3-oxo-(5Z,8Z,11Z,14Z,17Z)-eicosapentaenoyl-CoA + H+ + NADH | peroxisome | - | 301053 | -
Beta-ketoacyl CoA thiolase (20:5 3-oxo-(5Z,8Z,11Z,14Z,17Z)) | 3-oxo-(5Z,8Z,11Z,14Z,17Z)-eicosapentaenoyl-CoA + CoA -> Acetyl-CoA + (3Z,6Z,9Z,12Z,15Z)-octadecapentaenoyl-CoA | peroxisome | - | 308061 | -
Delta-3(Z)-Delta-2(E)-enoyl-CoA isomerase (18:5(3Z,6Z,9Z,12Z,15Z)) | (3Z,6Z,9Z,12Z,15Z)-octadecapentaenoyl-CoA -> (2E,6Z,9Z,12Z,15Z)-octadecapentaenoyl-CoA | peroxisome | - | 301053 | -
Enoyl-CoA hydratase (18:5(2E,6Z,9Z,12Z,15Z)) | H2O + (2E,6Z,9Z,12Z,15Z)-octadecapentaenoyl-CoA -> 3-hydroxy-(6Z,9Z,12Z,15Z)-octadecatetraenoyl-CoA | peroxisome | - | 301053 | -
3-hydroxacyl-CoA dehydrogenase (18:4 3-hydroxy-(6Z,9Z,12Z,15Z)) | 3-hydroxy-(6Z,9Z,12Z,15Z)-octadecatetraenoyl-CoA + NAD+ -> 3-oxo-(6Z,9Z,12Z,15Z)-octadecatetraenoyl-CoA + H+ + NADH | peroxisome | - | 301053 | -
Beta-ketoacyl CoA thiolase (18:4 3-oxo-(6Z,9Z,12Z,15Z)) | 3-oxo-(6Z,9Z,12Z,15Z)-octadecatetraenoyl-CoA + CoA -> Acetyl-CoA + (4Z,7Z,10Z,13Z)-hexadecatetraenoyl-CoA | peroxisome | - | 308061 | -
Acyl-CoA oxidase (16:4(4Z,7Z,10Z,13Z)) | FAD, oxidized + (4Z,7Z,10Z,13Z)-hexadecatetraenoyl-CoA -> FADH2, reduced + (2E,4Z,7Z,10Z,13Z)-hexadecapentaenoyl-CoA | peroxisome | - | 301799 | -
2,4-dienoyl-CoA reductase (NADPH) (16:5(2E,4Z,7Z,10Z,13Z)) | H+ + (2E,4Z,7Z,10Z,13Z)-hexadecapentaenoyl-CoA + NADPH -> (3E,7Z,10Z,13Z)-hexadecatetraenoyl-CoA + NADP+ | peroxisome | - | 303690 | -
Delta-3(Z)-Delta-2(E)-enoyl-CoA isomerase (16:4(3E,7Z,10Z,13Z)) | (3E,7Z,10Z,13Z)-hexadecatetraenoyl-CoA -> (2E,7Z,10Z,13Z)-hexadecatetraenoyl-CoA | peroxisome | - | 301053 | -
Enoyl-CoA hydratase (16:4(2E,7Z,10Z,13Z)) | H2O + (2E,7Z,10Z,13Z)-hexadecatetraenoyl-CoA -> 3-hydroxy-(7Z,10Z,13Z)-hexadecatrienoyl-CoA | peroxisome | - | 301053 | -
3-hydroxacyl-CoA dehydrogenase (16:3 3-hydroxy-(7Z,10Z,13Z)) | 3-hydroxy-(7Z,10Z,13Z)-hexadecatrienoyl-CoA + NAD+ -> 3-oxo-(7Z,10Z,13Z)-hexadecatrienoyl-CoA + H+ + NADH | peroxisome | - | 301053 | -
Beta-ketoacyl CoA thiolase (16:3 3-oxo-(7Z,10Z,13Z)) | 3-oxo-(7Z,10Z,13Z)-hexadecatrienoyl-CoA + CoA -> Acetyl-CoA + (5Z,8Z,11Z)-tetradecatrienoyl-CoA | peroxisome | - | 308061 | -
Acyl-CoA oxidase (14:3(5Z,8Z,11Z)) | FAD, oxidized + (5Z,8Z,11Z)-tetradecatrienoyl-CoA -> FADH2, reduced + (2E,5Z,8Z,11Z)-tetradecatetraenoyl-CoA | peroxisome | - | 301799 | -
Enoyl-CoA hydratase (14:4(2E,5Z,8Z,11Z)) | H2O + (2E,5Z,8Z,11Z)-tetradecatetraenoyl-CoA -> 3-hydroxy-(5Z,8Z,11Z)-tetradecatrienoyl-CoA | peroxisome | - | 301053 | -
3-hydroxacyl-CoA dehydrogenase (14:3 3-hydroxy-(5Z,8Z,11Z)) | 3-hydroxy-(5Z,8Z,11Z)-tetradecatrienoyl-CoA + NAD+ -> 3-oxo-(5Z,8Z,11Z)-tetradecatrienoyl-CoA + H+ + NADH | peroxisome | - | 301053 | -
Beta-ketoacyl CoA thiolase (14:3 3-oxo-(5Z,8Z,11Z)) | 3-oxo-(5Z,8Z,11Z)-tetradecatrienoyl-CoA + CoA -> Acetyl-CoA + (3Z,6Z,9Z)-dodecatrienoyl-CoA | peroxisome | - | 308061 | -
Delta-3(Z)-Delta-2(E)-enoyl-CoA isomerase (12:3(3Z,6Z,9Z)) | (3Z,6Z,9Z)-dodecatrienoyl-CoA -> (2E,6Z,9Z)-dodecatrienoyl-CoA | peroxisome | - | 301053 | -
Enoyl-CoA hydratase (12:3(2E,6Z,9Z)) | (2E,6Z,9Z)-dodecatrienoyl-CoA + H2O -> 3-hydroxy-(6Z,9Z)-dodecadienoyl-CoA | peroxisome | - | 301053 | -
3-hydroxacyl-CoA dehydrogenase (12:2 3-hydroxy-(6Z,9Z)) | 3-hydroxy-(6Z,9Z)-dodecadienoyl-CoA + NAD+ -> 3-oxo-(6Z,9Z)-dodecadienoyl-CoA + H+ + NADH | peroxisome | - | 301053 | -
Beta-ketoacyl CoA thiolase (12:2 3-oxo-(6Z,9Z)) | 3-oxo-(6Z,9Z)-dodecadienoyl-CoA + CoA -> Acetyl-CoA + (4Z,7Z)-decadienoyl-CoA | peroxisome | - | 308061 | -
Acyl-CoA oxidase (10:2(4Z,7Z)) | (4Z,7Z)-decadienoyl-CoA + FAD, oxidized -> (2E,4Z,7Z)-decatrienoyl-CoA + FADH2, reduced | peroxisome | - | 301799 | -
2,4-dienoyl-CoA reductase (NADPH) (10:3(2E,4Z,7Z)) | (2E,4Z,7Z)-decatrienoyl-CoA + H+ + NADPH -> (3E,7Z)-decadienoyl-CoA + NADP+ | peroxisome | - | 303690 | -
Delta-3(Z)-Delta-2(E)-enoyl-CoA isomerase (10:2(3E,7Z)) | (3E,7Z)-decadienoyl-CoA -> (2E,7Z)-decadienoyl-CoA | peroxisome | - | 301053 | -
Enoyl-CoA hydratase (10:2(2E,7Z)) | (2E,7Z)-decadienoyl-CoA + H2O -> 3-hydroxy-(7Z)-decenoyl-CoA | peroxisome | - | 301053 | -
3-hydroxacyl-CoA dehydrogenase (10:1 3-hydroxy-(7Z)) | 3-hydroxy-(7Z)-decenoyl-CoA + NAD+ -> 3-oxo-(7Z)-decenoyl-CoA + H+ + NADH | peroxisome | - | 301053 | -
Beta-ketoacyl CoA thiolase (10:1 3-oxo-(7Z)) | 3-oxo-(7Z)-decenoyl-CoA + CoA -> Acetyl-CoA + (5Z)-octenoyl-CoA | peroxisome | - | 308061 | -
Acyl-CoA oxidase (22:6(4Z,7Z,10Z,13Z,16Z,19Z)) | (4Z,7Z,10Z,13Z,16Z,19Z)-docosahexaenoyl-CoA + FAD, oxidized -> (2E,4Z,7Z,10Z,13Z,16Z,19Z)-docosaheptaenoyl-CoA + FADH2, reduced | peroxisome | - | 301799 | -
2,4-dienoyl-CoA reductase (NADPH) (22:7(2E,4Z,7Z,10Z,13Z,16Z,19Z)) | (2E,4Z,7Z,10Z,13Z,16Z,19Z)-docosaheptaenoyl-CoA + H+ + NADPH -> (3E,7Z,10Z,13Z,16Z,19Z)-docosahexaenoyl-CoA + NADP+ | peroxisome | - | 303690 | -
Delta-3(Z)-Delta-2(E)-enoyl-CoA isomerase (22:6(3E,7Z,10Z,13Z,16Z,19Z)) | (3E,7Z,10Z,13Z,16Z,19Z)-docosahexaenoyl-CoA -> (2E,7Z,10Z,13Z,16Z,19Z)-docosahexaenoyl-CoA | peroxisome | - | 301053 | -
Enoyl-CoA hydratase (22:6(2E,7Z,10Z,13Z,16Z,19Z)) | (2E,7Z,10Z,13Z,16Z,19Z)-docosahexaenoyl-CoA + H2O -> 3-hydroxy-(7Z,10Z,13Z,16Z,19Z)-docosapentaenoyl-CoA | peroxisome | - | 301053 | -
3-hydroxacyl-CoA dehydrogenase (22:5 3-hydroxy-(7Z,10Z,13Z,16Z,19Z)) | 3-hydroxy-(7Z,10Z,13Z,16Z,19Z)-docosapentaenoyl-CoA + NAD+ -> 3-oxo-(7Z,10Z,13Z,16Z,19Z)-docosapentaenoyl-CoA + H+ + NADH | peroxisome | - | 301053 | -
Beta-ketoacyl CoA thiolase (22:5 3-oxo-(7Z,10Z,13Z,16Z,19Z)) | 3-oxo-(7Z,10Z,13Z,16Z,19Z)-docosapentaenoyl-CoA + CoA -> Acetyl-CoA + (5Z,8Z,11Z,14Z,17Z)-eicosapentaenoyl-CoA | peroxisome | - | 308061 | -
Enoyl-CoA hydratase (24:1(2E)) | H2O + (2E)-tetracosenoyl-CoA -> 3-hydroxytetracosanoyl-CoA | peroxisome | - | 301053 | -
3-hydroxacyl-CoA dehydrogenase (24:0) | 3-hydroxytetracosanoyl-CoA + NAD+ -> 3-oxo-tetracosanoyl-CoA + H+ + NADH | peroxisome | - | 301053 | -
Beta-ketoacyl CoA thiolase (24:0) | 3-oxo-tetracosanoyl-CoA + CoA -> Acetyl-CoA + Docosanoyl-CoA | peroxisome | - | 308061 | -

Genes: 301799, 301053, 308061, 303690, 310576, 304630, 311550, 309435, 311846, 300949, 307814, 306012